One subsystem of 1055532.3 (emmamglass/PATHGENN), a genome-scale metabolic model of Helicobacter pylori Aklavik86: 3 reactions and 1 gene.
The model file names no subsystems; reactions are grouped by the subsystem or pathway that their identifiers have in BiGG, VMH, KEGG or MetaCyc, so a group may be only a fragment of its pathway.
Gene identifiers with a prefix, such as hpq:hp2017_09382, appear to be sequence matches in KEGG and can belong to other species.

1. rxn07804, EC 1.-.-.-
   Trinitrotoluene + 2 NADPH + 2 H+ <-> 4-Hydroxylamino-2,6-dinitrotoluene + H2O + 2 NADP  (cytosol)
   Genes: hpq:hp2017_09382

2. rxn07807, EC 1.-.-.-
   2 NADH + 2 H+ + Trinitrotoluene <-> H2O + 2 NAD + 4-Hydroxylamino-2,6-dinitrotoluene  (cytosol)
   Genes: hpq:hp2017_09382

3. rxn07832, EC 1.-.-.-
   2 NADH + 2 H+ + Trinitrotoluene <-> 2-Hydroxylamino-4,6-dinitrotoluene + H2O + 2 NAD  (cytosol)
   Genes: hpq:hp2017_09382

Subsystem: Nitrotoluene degradation